adenosine deoxyribonucleotides de novo biosynthesis II in an organism or community that the file does not name
Subsystem of Mergem of draft translated to metanetx (mergem v1.1.0) (natJimenez/eukaryo_methods), a genome-scale metabolic model of an organism or community that the file does not name. It holds 3 reactions and 24 genes.
The model file names no subsystems; reactions are grouped by the subsystem or pathway that their identifiers have in BiGG, VMH, KEGG or MetaCyc, so a group may be only a fragment of its pathway.

1. ADP reductase
   ADP + a reduced thioredoxin => dADP + an oxidized thioredoxin + H2O  (cytosol)
   Genes: gp_EGW__ZERO____ZERO____ZERO____ONE____FIVE______FOUR____SIX______ONE__ or gp_EGW__ZERO____NINE____NINE____EIGHT____SEVEN______FOUR____SIX______ONE__ or gp_EGV__NINE____SIX____TWO____NINE____ZERO______FOUR____SIX______ONE__ or gp_EGW__ZERO____NINE____FIVE____SIX____FIVE______FOUR____SIX______ONE__

2. nucleoside diphosphate kinase
   dADP + ATP => dATP + ADP  (cytosol)
   Genes: gp_EGV__NINE____THREE____FIVE____EIGHT____EIGHT______FOUR____SIX______ONE__ or gp_EGW__ZERO____FOUR____FOUR____TWO____FIVE______FOUR____SIX______ONE__ or gp_EGW__ONE____ONE____TWO____SIX____ONE______FOUR____SIX______ONE__ or gp_EGV__NINE____FIVE____ZERO____FIVE____TWO______FOUR____SIX______ONE__ or gp_EGW__ONE____ONE____ZERO____ZERO____NINE______FOUR____SIX______ONE__ or gp_EGW__ZERO____SIX____ZERO____SEVEN____EIGHT______FOUR____SIX______ONE__ or gp_EGW__ZERO____EIGHT____TWO____SIX____EIGHT______FOUR____SIX______ONE__ or gp_EGW__ZERO____SEVEN____SIX____SEVEN____FOUR______FOUR____SIX______ONE__ or gp_EGW__ZERO____FOUR____THREE____SIX____FIVE______FOUR____SIX______ONE__ or gp_EGW__ZERO____THREE____FOUR____SEVEN____SEVEN______FOUR____SIX______ONE__ or gp_EGW__ZERO____EIGHT____TWO____SIX____SEVEN______FOUR____SIX______ONE__ or gp_EGV__NINE____EIGHT____SEVEN____FOUR____SEVEN______FOUR____SIX______ONE__ or gp_EGV__NINE____NINE____SEVEN____FIVE____ONE______FOUR____SIX______ONE__ or gp_EGW__ZERO____ONE____TWO____FIVE____FIVE______FOUR____SIX______ONE__ or gp_EGV__NINE____EIGHT____EIGHT____FIVE____THREE______FOUR____SIX______ONE__ or gp_EGW__ZERO____TWO____ZERO____EIGHT____SEVEN______FOUR____SIX______ONE__ or gp_EGW__ZERO____TWO____SIX____SIX____ZERO______FOUR____SIX______ONE__ or gp_EGW__ZERO____FIVE____FOUR____SIX____SEVEN______FOUR____SIX______ONE__ or gp_EGW__ONE____THREE____NINE____THREE____THREE______FOUR____SIX______ONE__ or gp_EGV__NINE____TWO____ONE____FOUR____TWO______FOUR____SIX______ONE__

3. 2'-deoxyadenosine 5'-diphosphate:oxidized NrdH glutaredoxin-like protein oxidoreductase
   ADP + a reduced NrdH glutaredoxin-like protein => dADP + an oxidized NrdH glutaredoxin-like protein + H2O  (cytosol)
   Genes: gp_EGW__ZERO____ZERO____ZERO____ONE____FIVE______FOUR____SIX______ONE__ or gp_EGW__ZERO____NINE____NINE____EIGHT____SEVEN______FOUR____SIX______ONE__ or gp_EGV__NINE____SIX____TWO____NINE____ZERO______FOUR____SIX______ONE__ or gp_EGW__ZERO____NINE____FIVE____SIX____FIVE______FOUR____SIX______ONE__